Lipopolysaccharide biosynthesis in Marinithermus hydrothermalis (strain DSM 14884 / JCM 11576 / T1)
Subsystem of Path2Models BMID000000140321, a genome-scale metabolic model of Marinithermus hydrothermalis (strain DSM 14884 / JCM 11576 / T1). It holds 11 reactions and 9 genes.
The model assigns no subsystems; reactions are grouped by the KEGG pathway of their KEGG reaction, so a group may be only a fragment of its pathway. Arrows are two-way because the pipeline did not curate directions.

1. D-glycero-beta-D-manno-heptose-7-phosphate aldose-ketose-isomerase (MNXR4759_i), EC 5.3.1.28
   sedoheptulose 7-phosphate(2-) <=> D-glycero-beta-D-manno-heptose 7-phosphate  (intracellular)
   Genes: Marky_1654

2. D-glycero-beta-D-manno-heptose 1,7-bisphosphate 7-phosphohydrolase (MNXR2786_i), EC 3.1.3.82
   D-glycero-beta-D-manno-heptose 1,7-bisphosphate + H2O <=> D-glycero-beta-D-manno-heptose 1-phosphate + phosphate  (intracellular)
   Genes: Marky_1655 or MetaCyc_GHEE_1703_MONOMER

3. UDP-3-O-[(3R)-3-hydroxymyristoyl]-N-acetylglucosamine amidohydrolase (MNXR56025_i), EC 3.5.1.108
   H2O + UDP-3-O-[(3R)-3-hydroxytetradecanoyl]-N-acetyl-alpha-D-glucosamine <=> UDP-3-O-[(3R)-3-hydroxytetradecanoyl]-D-glucosamine(1-) + acetate  (intracellular)
   Genes: Marky_0341 or MetaCyc_GHEE_354_MONOMER

4. (3R)-3-hydroxymyristoyl-[acyl-carrier protein]:UDP-3-O-[(3R)-3-hydroxymyristoyl]-alpha-D-glucosamine N-acetyltransferase (MNXR36061_i), EC 2.3.1.191
   UDP-2,3-bis(3-hydroxytetradecanoyl)-D-glucosamine(2-) + holo-[acyl-carrier protein] <=> (3R)-3-Hydroxytetradecanoyl-[acyl-carrier protein] + UDP-3-O-[(3R)-3-hydroxytetradecanoyl]-D-glucosamine(1-)  (intracellular)
   Genes: Marky_0340

5. (R)-3-Hydroxytetradecanoly-[acyl-carrier-protein]:UDP-N-acetyl-glucosamine 3-O-(3-hydroxytetradecanoyl)transferase (MNXR36064_i), EC 2.3.1.129
   UDP-3-O-[(3R)-3-hydroxytetradecanoyl]-N-acetyl-alpha-D-glucosamine + holo-[acyl-carrier protein] <=> (3R)-3-Hydroxytetradecanoyl-[acyl-carrier protein] + UDP-N-acetyl-alpha-D-glucosamine(2-)  (intracellular)
   Genes: Marky_0344

6. ATP:D-glycero-alpha-D-manno-heptose 7-phosphate 1-phosphotransferase (MNXR9090_i), EC 2.7.1.168
   H(+) + D-glycero-alpha-D-manno-heptose 1,7-bisphosphate + ADP <=> ATP + D-glycero-alpha-D-manno-heptose 7-phosphate  (intracellular)
   Genes: Marky_1653

7. D-glycero-alpha-D-manno-heptose 7-phosphate aldose-ketose-isomerase (MNXR19003_i), EC 5.3.1.28
   sedoheptulose 7-phosphate(2-) <=> D-glycero-alpha-D-manno-heptose 7-phosphate  (intracellular)
   Genes: Marky_1654

8. D-glycero-alpha-D-manno-heptose 1,7-bisphosphate 7-phosphohydrolase (MNXR9056_i), EC 3.1.3.83
   H2O + D-glycero-alpha-D-manno-heptose 1,7-bisphosphate <=> D-glycero-alpha-D-manno-heptose 1-phosphate + phosphate  (intracellular)
   Genes: Marky_1655

9. ATP:2,3,2',3'-tetrakis(3-hydroxytetradecanoyl)-D-glucosaminyl-beta-D-1,6-glucosaminyl-alpha-phosphate 4-O'-phosphotransferase (MNXR5010_i), EC 2.7.1.130
   H(+) + lipid IVA(4-) + ADP <=> lipid A disaccharide + ATP  (intracellular)

10. UDP-2,3-bis(3-hydroxytetradecanoyl)glucosamine:2,3-bis-(3-hydroxytetradecanoyl)-alpha-D-glucosaminyl-1-phosphate 2,3-bis(3-hydroxytetradecanoyl)-glucosaminyltransferase (MNXR55674_i), EC 2.4.1.182
   H(+) + lipid A disaccharide + UDP <=> UDP-2,3-bis(3-hydroxytetradecanoyl)-D-glucosamine(2-) + lipid X(2-)  (intracellular)
   Genes: Marky_0345

11. UDP-2,3-bis[(3R)-3-hydroxymyristoyl]-alpha-D-glucosamine 2,3-bis[(3R)-3-hydroxymyristoyl]-beta-D-glucosaminyl 1-phosphate phosphohydrolase (MNXR5314_i), EC 3.6.1.54
   2 H(+) + lipid X(2-) + UMP(2-) <=> UDP-2,3-bis(3-hydroxytetradecanoyl)-D-glucosamine(2-) + H2O  (intracellular)

Genes: Marky_0345, Marky_1654, Marky_1655, MetaCyc_GHEE_1703_MONOMER, Marky_0340, Marky_0341, MetaCyc_GHEE_354_MONOMER, Marky_0344, Marky_1653